One subsystem of Published model iMB745, a genome-scale metabolic model of Methanosarcina acetivorans C2A: 53 reactions and 49 genes.
The model file names no subsystems; reactions are grouped by the subsystem or pathway that their identifiers have in BiGG, VMH, KEGG or MetaCyc, so a group may be only a fragment of its pathway.

1. Adenosyl cobinamide phosphate guanyltransferase, EC 2.7.7.62
   adocbip + gtp + h -> agdpcbi + ppi  (cytoplasm)
   Genes: MA_RS04870

2. Adenosylcobyric acid synthase (glutamine-hydrolysing), EC 6.3.5.10
   adcobdam + 4 atp + 4 gln-L + 4 h2o -> adcobhex + 4 adp + 4 glu-L + 4 h + 4 pi  (cytoplasm)
   Genes: MA_RS16955

3. Dihydrofolate synthase, EC 6.3.2.12, 6.3.2.17
   atp + dhpt + glu-L -> adp + dhf + h + pi  (cytoplasm)

4. Dihydrofolate reductase, EC 1.5.1.3
   dhf + h + nadph <-> nadp + thf  (cytoplasm)

5. Glutamyl-tRNA synthetase, EC 6.1.1, 6.1.1.17, 6.1.1.24
   atp + glu-L + trnaglu -> amp + glutrna + ppi  (cytoplasm)
   Genes: MA_RS03080

6. Glutamyl-tRNA reductase, EC 1.2.1.70
   glutrna + 2 h + nadph -> glu1sa + nadp + trnaglu  (cytoplasm)
   Genes: hemA

7. 4-amino-2-methyl-5-phosphomethylpyrimidine synthetase
   air + h2o + nad -> 4ampm + 2 for + 3 h + nadh  (cytoplasm)
   Genes: thiC

8. Phosphomethylpyrimidine kinase, EC 2.7.4.7
   4ampm + atp <-> 2mahmp + adp  (cytoplasm)
   Genes: thiD

9. Thiamine-phosphate diphosphorylase, EC 2.5.1.3
   2mahmp + 4mpetz + h <-> ppi + thmmp  (cytoplasm)
   Genes: thiE

10. Aspartate 1-decarboxylase, EC 4.1.1.11, 4.1.1.15
   asp-L + h -> ala-B + co2  (cytoplasm)
   Genes: gad

11. Biotin synthase
   btnp-s2 + dtbt + 2 fdox -> btn + btnp + 2 fdred + 2 fe2 + h2s  (cytoplasm)

12. Sirohydrochlorin ferrochelatase, EC 4.99.1.4
   fe2 + scl <-> 4 h + sheme  (cytoplasm)
   Genes: MA_RS03025

13. Cobinamide adenyltransferase, EC 2.5.1.17
   atp + cbi + h <-> adocbi + pppi  (cytoplasm)
   Genes: MA_RS10825

14. Chorismate pyruvate lyase, EC 4.1.3.40
   chor -> 4hbz + pyr  (cytoplasm)
   Genes: MA_RS15660 and trpE

15. Hydroxybenzoate octaprenyltransferase, EC 2.5.1.39
   4hbz + octdp -> 3ophb + ppi  (cytoplasm)
   Genes: MA_RS04995

16. Precorrin-2 C20-methyltransferase, EC 2.1.1.151
   amet + copre2 -> ahcys + copre3 + h  (cytoplasm)
   Genes: MA_RS22255

17. Uroporphyrinogen methyltransferase, EC 2.1.1.107
   2 amet + uppg3 <-> 2 ahcys + dscl + h  (cytoplasm)
   Genes: cobA

18. Sirohydrochlorin dehydrogenase (NAD), EC 1.3.1.76
   dscl + nad <-> nadh + scl  (cytoplasm)
   Genes: MA_RS03025

19. Precorrin-3B C17-methyltransferase, EC 2.1.1.131
   amet + copre3 -> ahcys + copre4  (cytoplasm)
   Genes: cobJ

20. Precorrin-6A reductase, EC 1.3.1.54
   copre6 + 2 h + nadph -> codhpre6 + nadp  (cytoplasm)

21. 3,4-Dihydroxy-2-butanone-4-phosphate synthase, EC 4.1.99.12
   ru5p-D -> db4p + for + h  (cytoplasm)
   Genes: ribB

22. Riboflavin synthase, EC 2.5.1.78, 2.5.1.9
   4r5au + db4p <-> dmlz + 2 h2o + pi  (cytoplasm)
   Genes: ribC and ribH

23. Riboflavin synthase, EC 2.5.1.9
   2 dmlz -> 4r5au + ribflv  (cytoplasm)
   Genes: ribC and ribH

24. Dimethylallyltranstransferase, EC 2.5.1.1
   dmpp + ipdp -> grdp + ppi  (cytoplasm)
   Genes: MA_RS03185

25. Geranyltranstransferase, EC 2.5.1.10
   grdp + ipdp -> frdp + ppi  (cytoplasm)
   Genes: MA_RS03185 or MA_RS09525 or uppS or MA_RS21655 or MA_RS23015

26. Dihydroneopterin monophosphate dephosphorylase, EC 3.6.1, 3.6.1.-
   dhpmp + h2o -> dhnpt + pi  (cytoplasm)

27. FMN adenylyltransferase, EC 2.7.7.2
   atp + fmn + h -> fad + ppi  (cytoplasm)
   Genes: MA_RS09475

28. Glutathione oxidoreductase, EC 1.8.1.7
   gthox + h + nadph <-> 2 gthrd + nadp  (cytoplasm)
   Genes: MA_RS05330 or MA_RS20935

29. Hydroxyethylthiazole kinase, EC 2.7.1.50
   4mhetz + atp -> 4mpetz + adp + h  (cytoplasm)
   Genes: thiM

30. Hydroxymethylpyrimidine kinase (ATP), EC 2.7.1.49
   4ahmmp + atp -> 4ampm + adp + 2 h  (cytoplasm)
   Genes: thiD

31. 6-hydroxymethyl-dihydropterin pyrophosphokinase, EC 2.7.6.3
   6hmhpt + atp -> 6hmhptpp + amp + h  (cytoplasm)

32. Dihydropteroate synthase, EC 2.5.1.15
   4abz + 6hmhptpp + h -> dhpt + ppi  (cytoplasm)
   Genes: folP

33. 3-methyl-2-oxobutanoate hydroxymethyltransferase, EC 2.1.2.11
   3mob + h2o + mlthf -> 2dhp + thf  (cytoplasm)

34. 2-dehydropantoate 2-reductase, EC 1.1.1.169
   2dhp + h + nadph -> nadp + pant-R  (cytoplasm)

35. NAD diphosphatase, EC 3.6.1.22, 3.6.1.9
   h2o + nad -> amp + 2 h + nmn  (cytoplasm)
   Genes: nudC

36. Nicotinamide-nucleotide adenylyltransferase, EC 2.7.7.1, 2.7.7.18
   atp + h + nmn <-> nad + ppi  (cytoplasm)
   Genes: MA_RS19440

37. NAD kinase, EC 2.7.1.23
   atp + nad -> adp + h + nadp  (cytoplasm)
   Genes: MA_RS17450

38. NAD synthase (nh3), EC 6.3.1.5, 6.3.5.1
   atp + dnad + nh4 -> amp + h + nad + ppi  (cytoplasm)
   Genes: nadE or MA_RS18420 or nadE

39. Pyrimidine phosphatase, EC 3.1.3.-, 3.1.3.104
   5aprbu + h2o -> 4r5au + pi  (cytoplasm)

40. Porphobilinogen synthase, EC 4.2.1.24
   2 5aop -> 2 h2o + h + ppbng  (cytoplasm)
   Genes: hemB

41. Hydroxymethylbilane synthase, EC 2.5.1.61, 4.3.1.8
   h2o + 4 ppbng -> hmbil + 4 nh4  (cytoplasm)
   Genes: hemC

42. Uroporphyrinogen-III synthase, EC 4.2.1.75
   hmbil <-> h2o + uppg3  (cytoplasm)
   Genes: MA_RS15890

43. Phosphopantothenate-cysteine ligase, EC 6.3.2.5
   4ppan + ctp + cys-L -> 4ppcys + cmp + h + ppi  (cytoplasm)
   Genes: coaBC

44. Phosphopantothenoylcysteine decarboxylase, EC 4.1.1.36
   4ppcys + h -> co2 + pan4p  (cytoplasm)
   Genes: coaBC

45. Pantetheine-phosphate adenylyltransferase, EC 2.7.7.3
   atp + h + pan4p <-> dpcoa + ppi  (cytoplasm)
   Genes: MA_RS18520

46. Dephospho-CoA kinase, EC 2.7.1.24
   atp + dpcoa -> adp + coa + h  (cytoplasm)

47. Pyridoxal 5-phosphate synthase, EC 4.3.3.6
   g3p + gln-L + r5p -> glu-L + 3 h2o + h + pi + pydx5p  (cytoplasm)
   Genes: pdxT and pdxS

48. Quinolinate synthase, EC 2.5.1.72
   dhap + iasp -> 2 h2o + h + pi + quln  (cytoplasm)
   Genes: nadA

49. Nicotinate-nucleotide diphosphorylase (carboxylating), EC 2.4.2.19
   2 h + prpp + quln -> co2 + nicrnt + ppi  (cytoplasm)
   Genes: MA_RS01710 or nadC

50. Thiamin pyrophosphatase, EC 3.6.1, 3.6.1.-, 3.6.1.15
   h2o + thmpp -> h + pi + thmmp  (cytoplasm)
   Genes: MA_RS19310

51. Thiazole phosphate synthesis
   atp + cys-L + dxyl5p + tyr-L -> 4hba + 4mpetz + ala-L + amp + co2 + h2o + h + ppi  (cytoplasm)
   Genes: (MA_RS01265 or nifS or nifS) and MA_RS01360 and thiI

52. 8-amino-7-oxononanoate synthase, EC 2.3.1.47
   ala-L + h + pmcoa <-> 8aonn + co2 + coa  (cytoplasm)

53. Adenosylmethionine-8-amino-7-oxononanoate transaminase, EC 2.6.1.62
   8aonn + amet <-> amob + dann  (cytoplasm)

Genes: MA_RS04870, MA_RS16955, thiC, gad, MA_RS10825, MA_RS15660, trpE, MA_RS22255, cobJ, ribB, folP, MA_RS03185, MA_RS09475, hemA, MA_RS03080, MA_RS09525, uppS, MA_RS21655, MA_RS23015, MA_RS05330, MA_RS20935, MA_RS04995, thiM, hemC, thiD, nudC, MA_RS17450, nadE, MA_RS18420, MA_RS19440, MA_RS01710, nadC, hemB, coaBC, MA_RS18520, pdxT, pdxS, nadA, ribC, ribH, MA_RS03025, MA_RS19310, MA_RS01265, nifS, MA_RS01360, thiI, thiE, cobA, MA_RS15890

Subsystem: Cofactor and Prosthetic Group Biosynthesis